One subsystem of Phycisphaera-mikurensis (paromita98/RECONSTRUCTION-OF-GENOME-SCALE-METABOLIC-MODEL), a genome-scale metabolic model of Phycisphaera mikurensis: 17 reactions and 1 gene.

- ATP + 2'-Deoxy-5-hydroxymethylcytidine-5'-diphosphate ⇌ ADP + 2'-Deoxy-5-hydroxymethylcytidine-5'-triphosphate in the cytosol. ATP:2'-deoxy-5-hydroxymethylcytidine-5'-diphosphate phosphotransferase (EC 2.7.4.6), no gene assigned. KEGG R00139; MetaNetX MNXR106405.
- ATP + UDP ⇌ ADP + UTP in the cytosol. ATP:UDP phosphotransferase (EC 2.7.4.6), no gene assigned. KEGG R00156; MetaNetX MNXR101935.
- ATP + GDP ⇌ ADP + GTP in the cytosol. ATP:GDP phosphotransferase (EC 2.7.4.6), no gene assigned. KEGG R00330; MetaNetX MNXR96119.
- ATP + NDP ⇌ ADP + NTP in the cytosol. ATP:nucleoside-diphosphate phosphotransferase (EC 2.7.4.6), no gene assigned. KEGG R00331; MetaNetX MNXR106478.
- ATP + CDP ⇌ ADP + CTP in the cytosol. ATP:CDP phosphotransferase (EC 2.7.4.6), no gene assigned. KEGG R00570; MetaNetX MNXR101936.
- ATP + IDP ⇌ ADP + ITP in the cytosol. ATP:IDP phosphotransferase (EC 2.7.4.6), no gene assigned. KEGG R00722; MetaNetX MNXR101941.
- ATP + dTDP ⇌ ADP + TTP in the cytosol. ATP:dTDP phosphotransferase (EC 2.7.4.6), no gene assigned. KEGG R02093; MetaNetX MNXR101937.
- ATP + dIDP ⇌ ADP + dITP in the cytosol. ATP:dIDP phosphotransferase (EC 2.7.4.6), no gene assigned. KEGG R03530; MetaNetX MNXR101934.
- ATP + dADP ⇌ ADP + dATP in the cytosol. ATP:dADP phosphotransferase (EC 2.7.4.6), no gene assigned. KEGG R01137; MetaNetX MNXR101940.
- ATP + dGDP ⇌ ADP + dGTP in the cytosol. ATP:dGDP phosphotransferase (EC 2.7.4.6), no gene assigned. KEGG R01857; MetaNetX MNXR96118.
- ATP + dCDP ⇌ ADP + dCTP in the cytosol. ATP:dCDP phosphotransferase (EC 2.7.4.6), no gene assigned. KEGG R02326; MetaNetX MNXR101939.
- ATP + dUDP ⇌ ADP + dUTP in the cytosol. ATP:dUDP phosphotransferase (EC 2.7.4.6), no gene assigned. KEGG R02331; MetaNetX MNXR101938.
- ADP + trdrd → H2O + dADP + trdox in the cytosol. 2'-Deoxyadenosine 5'-diphosphate:oxidized-thioredoxin 2'-oxidoreductase (EC 1.17.4.1), encoded by NC_017080_1_319668_323168. KEGG R02017; MetaNetX MNXR104060.
- H2O + trdox + 2'-Deoxyribonucleoside diphosphate ⇌ trdrd + Ribonucleoside diphosphate in the cytosol. 2'-Deoxyribonucleoside diphosphate:oxidized-thioredoxin 2'-oxidoreductase (EC 1.17.4.1), encoded by NC_017080_1_319668_323168. KEGG R04294; MetaNetX MNXR108790.
- GDP + trdrd → H2O + dGDP + trdox in the cytosol. 2'-Deoxyguanosine 5'-diphosphate:oxidized-thioredoxin 2'-oxidoreductase (EC 1.17.4.1), encoded by NC_017080_1_319668_323168. KEGG R02019; MetaNetX MNXR104062.
- UDP + trdrd → H2O + dUDP + trdox in the cytosol. 2'-Deoxyuridine 5'-diphosphate:oxidized-thioredoxin 2'-oxidoreductase (EC 1.17.4.1), encoded by NC_017080_1_319668_323168. KEGG R02018; MetaNetX MNXR104066.
- CDP + trdrd → H2O + dCDP + trdox in the cytosol. 2'-Deoxycytidine diphosphate:oxidized-thioredoxin 2'-oxidoreductase (EC 1.17.4.1), encoded by NC_017080_1_319668_323168. KEGG R02024; MetaNetX MNXR104064.

Subsystem: adenosine deoxyribonucleotides de novo biosynthesis II